Skeletal Muscle ['T1(81414)'] (ACabbia/tissueModels-distance): Inositol phosphate metabolism
Organism: an organism or community that the file does not name
32 reactions and 55 genes.
The model file names no subsystems; reactions are grouped by the subsystem or pathway that their identifiers have in BiGG, VMH, KEGG or MetaCyc, so a group may be only a fragment of its pathway.

reaction | equation | compartment | EC | gene rule | PMID
diphosphoinositol-1,3,4,6-tetrakisphosphate diphosphohydrolase, nucleus | H2O + myo-inositol hexakisphosphate(12-) -> myo-inositol 1,3,4,5,6-pentakisphosphate(10-) + phosphate | nucleus | - | HGNC:17269 or HGNC:17313 or HGNC:18360 | -
inositol-1,3,4,5,6-pentakisphosphate 2-kinase | ATP(4-) + myo-inositol 1,3,4,5,6-pentakisphosphate(10-) -> ADP(3-) + H+ + myo-inositol hexakisphosphate(12-) | cytoplasm | - | - | -
diphosphoinositol-1,3,4,6-tetrakisphosphate diphosphohydrolase | H2O + myo-inositol hexakisphosphate(12-) -> myo-inositol 1,3,4,5,6-pentakisphosphate(10-) + phosphate | cytoplasm | - | HGNC:17269 or HGNC:18360 | -
inositol-1,3,4,5-trisphosphate 5-phosphatase | H2O + 1D-myo-inositol 1,3,4,5-tetrakisphosphate(8-) -> 1D-myo-inositol 1,3,4-trisphosphate(6-) + phosphate | cytoplasm | - | HGNC:11503 or HGNC:21474 or HGNC:6076 or HGNC:6077 or HGNC:6079 or HGNC:6080 or HGNC:8956 | -
inositol-1,3,4-trisphosphate 1-phosphatase | H2O + 1D-myo-inositol 1,3,4-trisphosphate(6-) -> 1D-myo-inositol 3,4-bisphosphate + phosphate | cytoplasm | 3.1.3.57 | HGNC:6071 | -
inositol-3,4-bisphosphate 4-phosphatase | H2O + 1D-myo-inositol 3,4-bisphosphate -> 1D-myo-inositol 3-phosphate(2-) + phosphate | cytoplasm | 3.1.3.66 | HGNC:6074 or HGNC:6075 | -
myo-inositol 3-phosphatase | H2O + 1D-myo-inositol 3-phosphate(2-) -> myo-inositol + phosphate | cytoplasm | 3.1.3.25 | HGNC:6050 or HGNC:6051 | -
inositol-1,4,5-trisphosphate 3-kinase | ATP(4-) + 1D-myo-inositol 1,4,5-trisphosphate(6-) -> ADP(3-) + H+ + 1D-myo-inositol 1,3,4,5-tetrakisphosphate(8-) | cytoplasm | - | HGNC:14897 or HGNC:6178 or HGNC:6179 | -
inositol-1,4,5-trisphosphate 5-phosphatase | H2O + 1D-myo-inositol 1,4,5-trisphosphate(6-) -> 1D-myo-inositol 1,4-bisphosphate(4-) + phosphate | cytoplasm | - | HGNC:11503 or HGNC:21474 or HGNC:6076 or HGNC:6077 or HGNC:6079 or HGNC:6080 or HGNC:8956 | -
inositol-1,4-bisphosphate 1-phosphatase | H2O + 1D-myo-inositol 1,4-bisphosphate(4-) -> 1D-myo-inositol 4-phosphate(2-) + phosphate | cytoplasm | 3.1.3.57 | HGNC:6071 | -
myo-inositol 4-phosphatase | H2O + 1D-myo-inositol 4-phosphate(2-) -> myo-inositol + phosphate | cytoplasm | 3.1.3.25 | HGNC:6050 or HGNC:6051 | -
phosphatidylinositol-3,4,5-trisphosphate 3-phosphatase | H2O + 5 H+ + 1-phosphatidyl-1D-myo-inositol 3,4,5-trisphosphate(7-) -> 1-phosphatidyl-1D-myo-inositol 4,5-bisphosphate + phosphate | cytoplasm | - | HGNC:9588 | -
phosphatidylinositol 4,5-bisphosphate 3-kinase | ATP(4-) + 1-phosphatidyl-1D-myo-inositol 4,5-bisphosphate -> ADP(3-) + 6 H+ + 1-phosphatidyl-1D-myo-inositol 3,4,5-trisphosphate(7-) | cytoplasm | - | (HGNC:16977 and HGNC:8978) or (HGNC:30035 and HGNC:8978) or (HGNC:8975 and HGNC:8979) or (HGNC:8975 and HGNC:8980) or (HGNC:8975 and HGNC:8981) or (HGNC:8976 and HGNC:8979) or (HGNC:8976 and HGNC:8980) or (HGNC:8976 and HGNC:8981) or (HGNC:8977 and HGNC:8979) or (HGNC:8977 and HGNC:8980) or (HGNC:8977 and HGNC:8981) | -
phosphatidylinositol-3,4,5-trisphosphate 5-phosphatase | H2O + 1-phosphatidyl-1D-myo-inositol 3,4,5-trisphosphate(7-) -> 1-phosphatidyl-1D-myo-inositol 3,4-bisphosphate(5-) + phosphate | cytoplasm | - | HGNC:11503 or HGNC:11504 or HGNC:21474 or HGNC:6076 or HGNC:6077 or HGNC:6079 or HGNC:6080 or HGNC:8956 | -
phosphatidylinositol 3,4-bisphosphate 5-kinase | ATP(4-) + 1-phosphatidyl-1D-myo-inositol 3,4-bisphosphate(5-) -> ADP(3-) + H+ + 1-phosphatidyl-1D-myo-inositol 3,4,5-trisphosphate(7-) | cytoplasm | - | HGNC:8994 or HGNC:8995 or HGNC:8996 | -
phosphatidylinositol-4,5-bisphosphate 4-phosphatase | H2O + 1-phosphatidyl-1D-myo-inositol 4,5-bisphosphate -> 5 H+ + 1-phosphatidyl-1D-myo-inositol 5-phosphate(3-) + phosphate | cytoplasm | - | - | -
phosphatidylinositol-5-phosphate 3-kinase | ATP(4-) + 1-phosphatidyl-1D-myo-inositol 5-phosphate(3-) -> ADP(3-) + H+ + 1-phosphatidyl-1D-myo-inositol 3,5-bisphosphate(5-) | cytoplasm | - | (HGNC:8979 and HGNC:8976) or (HGNC:30035 and HGNC:8978) or (HGNC:8979 and HGNC:8975) or (HGNC:8977 and HGNC:8979) or HGNC:8972 or HGNC:8971 or (HGNC:8977 and HGNC:8980) or (HGNC:8979 and HGNC:8977) or (HGNC:8980 and HGNC:8976) or (HGNC:8975 and HGNC:8979) or HGNC:8973 or (HGNC:8975 and HGNC:8981) or (HGNC:8976 and HGNC:8979) or (HGNC:16977 and HGNC:8978) or (HGNC:8976 and HGNC:8981) or (HGNC:8977 and HGNC:8979) or (HGNC:8980 and HGNC:8975) or HGNC:8974 or (HGNC:8977 and HGNC:8981) or (HGNC:8976 and HGNC:8979) or (HGNC:8975 and HGNC:8979) | -
phosphatidylinositol-5-phosphate 4-kinase | ATP(4-) + 4 H+ + 1-phosphatidyl-1D-myo-inositol 5-phosphate(3-) -> ADP(3-) + 1-phosphatidyl-1D-myo-inositol 4,5-bisphosphate | cytoplasm | - | HGNC:30031 or HGNC:8983 or HGNC:8984 | -
phosphatidylinositol-4,5-bisphosphate 5-phosphatase | H2O + 1-phosphatidyl-1D-myo-inositol 4,5-bisphosphate -> 5 H+ + 1-phosphatidyl-1D-myo-inositol 4-phosphate(3-) + phosphate | cytoplasm | - | HGNC:11503 or HGNC:11504 or HGNC:21474 or HGNC:6077 or HGNC:8108 | -
phosphatidylinositol 4-phosphate 3-kinase | ATP(4-) + 1-phosphatidyl-1D-myo-inositol 4-phosphate(3-) -> ADP(3-) + H+ + 1-phosphatidyl-1D-myo-inositol 3,4-bisphosphate(5-) | cytoplasm | - | (HGNC:16977 and HGNC:8978) or (HGNC:30035 and HGNC:8978) or HGNC:8971 or HGNC:8972 or HGNC:8973 or (HGNC:8975 and HGNC:8979) or (HGNC:8975 and HGNC:8980) or (HGNC:8975 and HGNC:8981) or (HGNC:8976 and HGNC:8979) or (HGNC:8976 and HGNC:8980) or (HGNC:8976 and HGNC:8981) or (HGNC:8977 and HGNC:8979) or (HGNC:8977 and HGNC:8980) or (HGNC:8977 and HGNC:8981) | -
phosphatidylinositol 4-phosphate phospholipase C | H2O + 1-phosphatidyl-1D-myo-inositol 4-phosphate(3-) -> diglyceride + H+ + 1D-myo-inositol 1,4-bisphosphate(4-) | cytoplasm | - | HGNC:15917 or HGNC:17175 or HGNC:19218 or HGNC:26462 or HGNC:29037 or HGNC:29185 or HGNC:9055 or HGNC:9056 or HGNC:9059 or HGNC:9060 or HGNC:9061 or HGNC:9062 or HGNC:9063 or HGNC:9065 or HGNC:9066 | -
phosphatidylinositol-4-phosphate 4-phosphatase | H2O + 1-phosphatidyl-1D-myo-inositol 4-phosphate(3-) -> 1-phosphatidyl-1D-myo-inositol(1-) + phosphate | cytoplasm | - | - | -
phosphatidylinositol 3-kinase | ATP(4-) + 1-phosphatidyl-1D-myo-inositol(1-) -> ADP(3-) + H+ + 1-phosphatidyl-1D-myo-inositol 3-phosphate(3-) | cytoplasm | - | (HGNC:16977 and HGNC:8978) or (HGNC:30035 and HGNC:8978) or HGNC:8971 or HGNC:8972 or HGNC:8973 or HGNC:8974 or (HGNC:8975 and HGNC:8979) or (HGNC:8975 and HGNC:8980) or (HGNC:8975 and HGNC:8981) or (HGNC:8976 and HGNC:8979) or (HGNC:8976 and HGNC:8980) or (HGNC:8976 and HGNC:8981) or (HGNC:8977 and HGNC:8979) or (HGNC:8977 and HGNC:8980) or (HGNC:8977 and HGNC:8981) | -
phosphatidylinositol 3-phosphate 4-kinase | ATP(4-) + 1-phosphatidyl-1D-myo-inositol 3-phosphate(3-) -> ADP(3-) + H+ + 1-phosphatidyl-1D-myo-inositol 3,4-bisphosphate(5-) | cytoplasm | - | HGNC:30031 or HGNC:8983 or HGNC:8984 | -
phosphatidylinositol 3-phosphate 5-kinase | ATP(4-) + 1-phosphatidyl-1D-myo-inositol 3-phosphate(3-) -> ADP(3-) + H+ + 1-phosphatidyl-1D-myo-inositol 3,5-bisphosphate(5-) | cytoplasm | - | HGNC:8994 or HGNC:8995 or HGNC:8996 | -
phosphatidylinositol 5-kinase | ATP(4-) + 1-phosphatidyl-1D-myo-inositol(1-) -> ADP(3-) + H+ + 1-phosphatidyl-1D-myo-inositol 5-phosphate(3-) | cytoplasm | - | HGNC:8994 or HGNC:8995 or HGNC:8996 | -
phosphatidylinositol phospholipase C | H2O + 1-phosphatidyl-1D-myo-inositol(1-) -> diglyceride + H+ + 1D-myo-inositol 1-phosphate(2-) | cytoplasm | - | HGNC:15917 or HGNC:17175 or HGNC:19218 or HGNC:26462 or HGNC:29037 or HGNC:29185 or HGNC:9055 or HGNC:9056 or HGNC:9059 or HGNC:9060 or HGNC:9061 or HGNC:9062 or HGNC:9063 or HGNC:9065 or HGNC:9066 | -
phosphatidylinositol 4,5-bisphosphate phospholipase C | H2O + 1-phosphatidyl-1D-myo-inositol 4,5-bisphosphate -> diglyceride + 6 H+ + 1D-myo-inositol 1,4,5-trisphosphate(6-) | cytoplasm | - | HGNC:15917 or HGNC:17175 or HGNC:19218 or HGNC:26462 or HGNC:29037 or HGNC:29185 or HGNC:9055 or HGNC:9056 or HGNC:9059 or HGNC:9060 or HGNC:9061 or HGNC:9062 or HGNC:9063 or HGNC:9065 or HGNC:9066 | -
phosphatidylinositol-3,4,5-trisphosphate 3-phosphatase, nuclear | H2O + 5 H+ + 1-phosphatidyl-1D-myo-inositol 3,4,5-trisphosphate(7-) -> 1-phosphatidyl-1D-myo-inositol 4,5-bisphosphate + phosphate | nucleus | - | HGNC:9588 | -
phosphatidylinositol 4,5-bisphosphate 3-kinase, nuclear | ATP(4-) + 1-phosphatidyl-1D-myo-inositol 4,5-bisphosphate -> ADP(3-) + 6 H+ + 1-phosphatidyl-1D-myo-inositol 3,4,5-trisphosphate(7-) | nucleus | - | - | -
phosphatidylinositol-4,5-bisphosphate 5-phosphatase, nuclear | H2O + 1-phosphatidyl-1D-myo-inositol 4,5-bisphosphate -> 5 H+ + 1-phosphatidyl-1D-myo-inositol 4-phosphate(3-) + phosphate | nucleus | - | - | -
phosphatidylinositol 4-phosphate 5-kinase, nuclear | ATP(4-) + 4 H+ + 1-phosphatidyl-1D-myo-inositol 4-phosphate(3-) -> ADP(3-) + 1-phosphatidyl-1D-myo-inositol 4,5-bisphosphate | nucleus | - | - | -